# Metabolic pathways - Lysinibacillus sp. 2017 (part 3 of 7)
KEGG pathway lyz01100
Organism: Lysinibacillus sp. 2017 (Prokaryotes > Bacteria > Bacilli > Lysinibacillus)
Derived from the reference map by orthology, which does not show that the pathway is active here.

Histidine degradation, histidine => N-formiminoglutamate => glutamate (module M00045, complete in this genome):
5. N-Formyl-L-glutamate <=> L-Glutamate. Reaction R00525. No gene is listed for this step.
Alternative to steps 4-5: N-Formimino-L-glutamate <=> L-Glutamate. N-Formimino-L-glutamate + H2O <=> L-Glutamate + Formamide (R02285, EC 3.5.3.8). Catalysed by formiminoglutamase: hutG (DCE79_01370).

Glycine cleavage system (module M00621, complete in this genome):
1. Glycine + Lipoylprotein <=> [Protein]-S8-aminomethyldihydrolipoyllysine + CO2 (R03425, EC 1.4.4.2). Catalysed by glycine cleavage system P protein (glycine dehydrogenase) subunit 1: DCE79_11645; glycine cleavage system P protein (glycine dehydrogenase) subunit 2: DCE79_11640.
2. [Protein]-S8-aminomethyldihydrolipoyllysine + Tetrahydrofolate <=> Dihydrolipoylprotein + 5,10-Methylenetetrahydrofolate + Ammonia (R04125, EC 2.1.2.10). Catalysed by glycine cleavage system T protein (aminomethyltransferase): gcvT (DCE79_11650).
3. Dihydrolipoylprotein <=> Lipoylprotein. Dihydrolipoylprotein + NAD+ <=> Lipoylprotein + NADH + H+ (R03815, EC 1.8.1.4). Catalysed by dihydrolipoyl dehydrogenase: lpdA.
4. From the substrate of step 2: Glycine + Tetrahydrofolate <=> Ammonia + 5,10-Methylenetetrahydrofolate. Glycine + Tetrahydrofolate + NAD+ <=> 5,10-Methylenetetrahydrofolate + Ammonia + CO2 + NADH + H+ (R01221, EC 1.4.1.27). Catalysed by glycine cleavage system P protein (glycine dehydrogenase) subunit 1: DCE79_11645; glycine cleavage system P protein (glycine dehydrogenase) subunit 2: DCE79_11640; dihydrolipoyl dehydrogenase: lpdA; glycine cleavage system T protein (aminomethyltransferase): gcvT; glycine cleavage system H protein: gcvH (DCE79_14320).

Leucine biosynthesis, 2-oxoisovalerate => 2-oxoisocaproate (module M00432, complete in this genome):
1. 3-Methyl-2-oxobutanoic acid + Acetyl-CoA <=> alpha-Isopropylmalate. alpha-Isopropylmalate + CoA <=> Acetyl-CoA + 3-Methyl-2-oxobutanoic acid + H2O (R01213, EC 2.3.3.13). Catalysed by 2-isopropylmalate synthase: DCE79_08500, DCE79_09340.
2. alpha-Isopropylmalate => (2R,3S)-3-Isopropylmalate. alpha-Isopropylmalate <=> 2-Isopropylmaleate + H2O (R03968, EC 4.2.1.33). Catalysed by 3-isopropylmalate/(R)-2-methylmalate dehydratase large subunit: leuC (DCE79_08510); 3-isopropylmalate/(R)-2-methylmalate dehydratase small subunit: leuD (DCE79_08515). Then: (2R,3S)-3-Isopropylmalate <=> 2-Isopropylmaleate + H2O (R04001, EC 4.2.1.33). Catalysed by 3-isopropylmalate/(R)-2-methylmalate dehydratase large subunit: leuC; 3-isopropylmalate/(R)-2-methylmalate dehydratase small subunit: leuD.
3. (2R,3S)-3-Isopropylmalate <=> 4-Methyl-2-oxopentanoate. (2R,3S)-3-Isopropylmalate + NAD+ <=> (2S)-2-Isopropyl-3-oxosuccinate + NADH + H+ (R04426, EC 1.1.1.85). Catalysed by 3-isopropylmalate dehydrogenase: leuB (DCE79_08505). Then: 4-Methyl-2-oxopentanoate + CO2 <=> (2S)-2-Isopropyl-3-oxosuccinate (R01652). Non-enzymatic.

Fatty acid biosynthesis, initiation (module M00082, complete in this genome):
1. Acetyl-CoA <=> Malonyl-CoA. ATP + Acetyl-CoA + HCO3- <=> ADP + Orthophosphate + Malonyl-CoA (R00742, EC 6.4.1.2). Catalysed by acetyl-CoA carboxylase, biotin carboxylase subunit: accC (DCE79_11275); acetyl-CoA carboxylase carboxyl transferase subunit alpha: DCE79_13340; acetyl-CoA carboxylase carboxyl transferase subunit beta: DCE79_13345; acetyl-CoA carboxylase biotin carboxyl carrier protein: DCE79_03845, accB (DCE79_11280).
2. Malonyl-CoA <=> Malonyl-[acyl-carrier protein]. Malonyl-CoA + Acyl-carrier protein <=> CoA + Malonyl-[acyl-carrier protein] (R01626, EC 2.3.1.39). Catalysed by [acyl-carrier-protein] S-malonyltransferase: fabD (DCE79_04215).
3. From the substrate of step 1: Acetyl-CoA <=> Acetyl-[acyl-carrier protein]. Reaction R01624. No gene is listed for this step.
4. Acetyl-[acyl-carrier protein] + Malonyl-[acyl-carrier protein] <=> Acetoacetyl-[acp]. Reaction R04355 (fabF), as in step 1 of module M00083.
Alternative to steps 3-4: Acetyl-CoA + Malonyl-[acyl-carrier protein] <=> Acetoacetyl-[acp]. Acetyl-CoA + Malonyl-[acyl-carrier protein] <=> Acetoacetyl-[acp] + CoA + CO2 (R10707, EC 2.3.1.180). Catalysed by 3-oxoacyl-[acyl-carrier-protein] synthase III: DCE79_03145.

UDP-L-FucNAc biosynthesis, UDP-GlcNAc => UDP-L-FucNAc (module M00923, complete in this genome):
1. UDP-N-acetyl-alpha-D-glucosamine <=> UDP-2-acetamido-2,6-dideoxy-beta-L-arabino-hexos-4-ulose. UDP-N-acetyl-alpha-D-glucosamine <=> UDP-2-acetamido-2,6-dideoxy-beta-L-arabino-hexos-4-ulose + H2O (R09697, EC 4.2.1.115). Catalysed by UDP-N-acetylglucosamine 4,6-dehydratase: DCE79_04805, DCE79_08205.
2. UDP-2-acetamido-2,6-dideoxy-beta-L-arabino-hexos-4-ulose <=> UDP-2-acetamido-2,6-dideoxy-beta-L-lyxo-4-hexulose (R12553, EC 1.1.1.367). Catalysed by UDP-2-acetamido-2,6-beta-L-arabino-hexul-4-ose reductase: DCE79_04810.
3. UDP-2-acetamido-2,6-dideoxy-beta-L-lyxo-4-hexulose <=> UDP-2-acetamido-2,6-dideoxy-beta-L-talose. UDP-2-acetamido-2,6-dideoxy-beta-L-lyxo-4-hexulose + NADPH + H+ <=> UDP-2-acetamido-2,6-dideoxy-beta-L-talose + NADP+ (R12552, EC 1.1.1.367). Catalysed by UDP-2-acetamido-2,6-beta-L-arabino-hexul-4-ose reductase: DCE79_04810.
4. UDP-2-acetamido-2,6-dideoxy-beta-L-talose <=> UDP-N-acetyl-beta-L-fucosamine (R10676, EC 5.1.3.28). Catalysed by UDP-N-acetyl-L-fucosamine synthase: DCE79_04815.

Proline metabolism (module M00972, complete in this genome):
1. L-Ornithine <=> L-Glutamate 5-semialdehyde. L-Ornithine + 2-Oxoglutarate <=> L-Glutamate 5-semialdehyde + L-Glutamate (R00667, EC 2.6.1.13). Catalysed by ornithine--oxo-acid transaminase: DCE79_01200.
2. L-Glutamate 5-semialdehyde <=> (S)-1-Pyrroline-5-carboxylate. L-Glutamate 5-semialdehyde <=> (S)-1-Pyrroline-5-carboxylate + H2O (R03314). Non-enzymatic.
3. (S)-1-Pyrroline-5-carboxylate <=> L-Proline. L-Proline + NAD+ <=> (S)-1-Pyrroline-5-carboxylate + NADH + H+ (R01248, EC 1.5.1.2). Catalysed by pyrroline-5-carboxylate reductase: DCE79_09425, proC (DCE79_12705). Alternatively: L-Proline + NADP+ <=> (S)-1-Pyrroline-5-carboxylate + NADPH + H+ (R01251, EC 1.5.1.2). Catalysed by pyrroline-5-carboxylate reductase: DCE79_09425, proC.
4. L-Proline <=> (S)-1-Pyrroline-5-carboxylate. L-Proline + Quinone <=> (S)-1-Pyrroline-5-carboxylate + Hydroquinone (R01253, EC 1.5.5.2). Catalysed by proline dehydrogenase: DCE79_16365, DCE79_16620.

Serine biosynthesis, glycerate-3P => serine (module M00020, complete in this genome):
1. 3-Phospho-D-glycerate <=> 3-Phosphonooxypyruvate. 3-Phospho-D-glycerate + NAD+ <=> 3-Phosphonooxypyruvate + NADH + H+ (R01513, EC 1.1.1.95). Catalysed by D-3-phosphoglycerate dehydrogenase / 2-oxoglutarate reductase: DCE79_15485.
2. 3-Phosphonooxypyruvate <=> O-Phospho-L-serine. O-Phospho-L-serine + 2-Oxoglutarate <=> 3-Phosphonooxypyruvate + L-Glutamate (R04173, EC 2.6.1.52). Catalysed by phosphoserine aminotransferase: DCE79_15450.
3. O-Phospho-L-serine <=> L-Serine. O-Phospho-L-serine + H2O <=> L-Serine + Orthophosphate (R00582, EC 3.1.3.3). Catalysed by phosphoserine phosphatase: DCE79_15500.

Proline biosynthesis, glutamate => proline (module M00015, complete in this genome):
1. L-Glutamate <=> L-Glutamyl 5-phosphate. ATP + L-Glutamate <=> ADP + L-Glutamyl 5-phosphate (R00239, EC 2.7.2.11). Catalysed by glutamate 5-kinase: DCE79_06585.
2. L-Glutamyl 5-phosphate <=> L-Glutamate 5-semialdehyde. L-Glutamate 5-semialdehyde + Orthophosphate + NADP+ <=> L-Glutamyl 5-phosphate + NADPH + H+ (R03313, EC 1.2.1.41). Catalysed by glutamate-5-semialdehyde dehydrogenase: DCE79_06580.
3. L-Glutamate 5-semialdehyde <=> (S)-1-Pyrroline-5-carboxylate. L-Glutamate 5-semialdehyde <=> (S)-1-Pyrroline-5-carboxylate + H2O (R03314). Non-enzymatic.
4. (S)-1-Pyrroline-5-carboxylate <=> L-Proline. Reaction R01251 (DCE79_09425, proC), as in step 3 of module M00972.

Pyruvate oxidation, pyruvate => acetyl-CoA (module M00307, complete in this genome):
1. Pyruvate + Thiamin diphosphate => 2-(alpha-Hydroxyethyl)thiamine diphosphate. Pyruvate + Thiamin diphosphate <=> 2-(alpha-Hydroxyethyl)thiamine diphosphate + CO2 (R00014, EC 1.2.4.1, 2.2.1.6). Catalysed by pyruvate dehydrogenase E1 component subunit alpha: pdhA (DCE79_03615); pyruvate dehydrogenase E1 component subunit beta: DCE79_03620; acetolactate synthase I/II/III large subunit: ilvB; acetolactate synthase I/III small subunit: DCE79_08490.
2. 2-(alpha-Hydroxyethyl)thiamine diphosphate + Enzyme N6-(lipoyl)lysine <=> [Dihydrolipoyllysine-residue acetyltransferase] S-acetyldihydrolipoyllysine + Thiamin diphosphate (R03270, EC 1.2.4.1). Catalysed by pyruvate dehydrogenase E1 component subunit alpha: pdhA; pyruvate dehydrogenase E1 component subunit beta: DCE79_03620.
3. [Dihydrolipoyllysine-residue acetyltransferase] S-acetyldihydrolipoyllysine => Acetyl-CoA + Enzyme N6-(dihydrolipoyl)lysine. Acetyl-CoA + Enzyme N6-(dihydrolipoyl)lysine <=> CoA + [Dihydrolipoyllysine-residue acetyltransferase] S-acetyldihydrolipoyllysine (R02569, EC 2.3.1.12). Catalysed by pyruvate dehydrogenase E2 component (dihydrolipoyllysine-residue acetyltransferase): DCE79_03625.
Alternative to steps 1-3: Pyruvate <=> Acetyl-CoA. Pyruvate + CoA + NAD+ <=> Acetyl-CoA + CO2 + NADH + H+ (R00209, EC 1.2.1.104). Catalysed by pyruvate dehydrogenase E1 component subunit alpha: pdhA; pyruvate dehydrogenase E1 component subunit beta: DCE79_03620; dihydrolipoyl dehydrogenase: lpdA; pyruvate dehydrogenase E2 component (dihydrolipoyllysine-residue acetyltransferase): DCE79_03625. Alternatively: 2 Reduced ferredoxin + Acetyl-CoA + CO2 + 2 H+ <=> 2 Oxidized ferredoxin + Pyruvate + CoA (R01196, EC 1.2.7.11). Catalysed by 2-oxoglutarate/2-oxoacid ferredoxin oxidoreductase subunit alpha: DCE79_04910; 2-oxoglutarate/2-oxoacid ferredoxin oxidoreductase subunit beta: DCE79_04915.
4. Enzyme N6-(dihydrolipoyl)lysine <=> Enzyme N6-(lipoyl)lysine. Reaction R07618 (lpdA), as in step 6 of module M00009.

Phosphatidylethanolamine (PE) biosynthesis, PA => PS => PE (module M00093, complete in this genome):
1. Phosphatidate <=> CDP-diacylglycerol. CTP + Phosphatidate <=> Diphosphate + CDP-diacylglycerol (R01799, EC 2.7.7.41). Catalysed by phosphatidate cytidylyltransferase: DCE79_04550.
2. CDP-diacylglycerol <=> Phosphatidylserine. CDP-diacylglycerol + L-Serine <=> CMP + Phosphatidylserine (R01800, EC 2.7.8.8). Catalysed by CDP-diacylglycerol---serine O-phosphatidyltransferase: pssA (DCE79_12310).
3. Phosphatidylserine <=> Phosphatidylethanolamine. Phosphatidylserine <=> Phosphatidylethanolamine + CO2 (R02055, EC 4.1.1.65). Catalysed by phosphatidylserine decarboxylase: DCE79_12305.

Arginine biosynthesis, ornithine => arginine (module M00844, complete in this genome):
1. Carbamoyl phosphate + L-Ornithine <=> L-Citrulline. Carbamoyl phosphate + L-Ornithine <=> Orthophosphate + L-Citrulline (R01398, EC 2.1.3.3). Catalysed by ornithine carbamoyltransferase: argF (DCE79_13180).
2. L-Citrulline + L-Aspartate <=> N-(L-Arginino)succinate. ATP + L-Citrulline + L-Aspartate <=> AMP + Diphosphate + N-(L-Arginino)succinate (R01954, EC 6.3.4.5). Catalysed by argininosuccinate synthase: DCE79_09395.
3. N-(L-Arginino)succinate <=> L-Arginine + Fumarate. N-(L-Arginino)succinate <=> Fumarate + L-Arginine (R01086, EC 4.3.2.1). Catalysed by argininosuccinate lyase: argH (DCE79_00570), argH (DCE79_09390).

Lipoic acid biosynthesis, animals and bacteria, octanoyl-ACP => dihydrolipoyl-H => dihydrolipoyl-E2 (module M00883, complete in this genome):
1. Octanoyl-[acp] <=> [Glycine cleavage system H]-N6-octanoyl-L-lysine. Octanoyl-[acp] + Glycine cleavage system H <=> [Glycine cleavage system H]-N6-octanoyl-L-lysine + Acyl-carrier protein (R12428, EC 2.3.1.181). Catalysed by lipoyl(octanoyl) transferase: DCE79_11630.
2. [Glycine cleavage system H]-N6-octanoyl-L-lysine <=> Dihydrolipoylprotein. [Glycine cleavage system H]-N6-octanoyl-L-lysine + [Fe-S] cluster scaffold protein carrying a [4Fe-4S]2+ cluster + 2 S-Adenosyl-L-methionine + 2 Reduced [2Fe-2S] ferredoxin + 8 H+ <=> Dihydrolipoylprotein + [Fe-S] cluster scaffold protein + 2 Hydrogen sulfide + 4 Fe2+ + 2 L-Methionine + 2 5'-Deoxyadenosine + 2 Oxidized [2Fe-2S] ferredoxin (R12424, EC 2.8.1.8). Catalysed by lipoyl synthase: lipA (DCE79_14225).
3. Dihydrolipoylprotein <=> Enzyme N6-(dihydrolipoyl)lysine. Dihydrolipoylprotein + Lipoyl-carrier protein E2 <=> Glycine cleavage system H + Enzyme N6-(dihydrolipoyl)lysine (R12432, EC 2.3.1.204). Catalysed by lipoyl-[GcvH]:protein N-lipoyltransferase: DCE79_02115.

Cysteine biosynthesis, serine => cysteine (module M00021, complete in this genome):
1. L-Serine <=> O-Acetyl-L-serine. L-Serine + Acetyl-CoA <=> O-Acetyl-L-serine + CoA (R00586, EC 2.3.1.30). Catalysed by serine O-acetyltransferase: DCE79_09810.
2. O-Acetyl-L-serine + Hydrogen sulfide <=> L-Cysteine. O-Acetyl-L-serine + Hydrogen sulfide <=> L-Cysteine + Acetate (R00897, EC 2.5.1.47). Catalysed by cysteine synthase: cysK (DCE79_00455).

Tetrahydrofolate biosynthesis, GTP => THF (module M00126, partly present):
1. GTP <=> Formamidopyrimidine nucleoside triphosphate. GTP + H2O <=> Formamidopyrimidine nucleoside triphosphate (R00428, EC 3.5.4.16). Catalysed by GTP cyclohydrolase IA: folE (DCE79_06030).
2. Formamidopyrimidine nucleoside triphosphate <=> 2,5-Diaminopyrimidine nucleoside triphosphate. Formamidopyrimidine nucleoside triphosphate + H2O <=> 2,5-Diaminopyrimidine nucleoside triphosphate + Formate (R05046, EC 3.5.4.16). Catalysed by GTP cyclohydrolase IA: folE.
3. 2,5-Diaminopyrimidine nucleoside triphosphate <=> 2,5-Diamino-6-(5'-triphosphoryl-3',4'-trihydroxy-2'-oxopentyl)-amino-4-oxopyrimidine (R05048, EC 3.5.4.16). Catalysed by GTP cyclohydrolase IA: folE.
4. 2,5-Diamino-6-(5'-triphosphoryl-3',4'-trihydroxy-2'-oxopentyl)-amino-4-oxopyrimidine <=> 7,8-Dihydroneopterin 3'-triphosphate. 7,8-Dihydroneopterin 3'-triphosphate + H2O <=> 2,5-Diamino-6-(5'-triphosphoryl-3',4'-trihydroxy-2'-oxopentyl)-amino-4-oxopyrimidine (R04639, EC 3.5.4.16). Catalysed by GTP cyclohydrolase IA: folE.
5. 7,8-Dihydroneopterin 3'-triphosphate <=> Dihydroneopterin phosphate. Reaction R04638. No gene is listed for this step.
6. Dihydroneopterin phosphate <=> 7,8-Dihydroneopterin. Reaction R04621. No gene is listed for this step.
7. 7,8-Dihydroneopterin <=> 6-(Hydroxymethyl)-7,8-dihydropterin. 7,8-Dihydroneopterin <=> Glycolaldehyde + 6-(Hydroxymethyl)-7,8-dihydropterin (R03504, EC 4.1.2.25). Catalysed by 7,8-dihydroneopterin aldolase/epimerase/oxygenase: folB (DCE79_00480).
8. 6-(Hydroxymethyl)-7,8-dihydropterin <=> 6-Hydroxymethyl-7,8-dihydropterin diphosphate. ATP + 6-(Hydroxymethyl)-7,8-dihydropterin <=> AMP + 6-Hydroxymethyl-7,8-dihydropterin diphosphate (R03503, EC 2.7.6.3). Catalysed by 2-amino-4-hydroxy-6-hydroxymethyldihydropteridine diphosphokinase: folK (DCE79_00485).
9. From the product of step 7: 6-(Hydroxymethyl)-7,8-dihydropterin <=> Dihydropteroate. 6-(Hydroxymethyl)-7,8-dihydropterin + 4-Aminobenzoate <=> Dihydropteroate + H2O (R03066, EC 2.5.1.15). Catalysed by dihydropteroate synthase: folP (DCE79_00475).
10. From the product of step 8: 6-Hydroxymethyl-7,8-dihydropterin diphosphate <=> Dihydropteroate. 6-Hydroxymethyl-7,8-dihydropterin diphosphate + 4-Aminobenzoate <=> Diphosphate + Dihydropteroate (R03067, EC 2.5.1.15). Catalysed by dihydropteroate synthase: folP.
11. Dihydropteroate <=> Dihydrofolate. ATP + Dihydropteroate + L-Glutamate <=> ADP + Orthophosphate + Dihydrofolate (R02237, EC 6.3.2.12, 6.3.2.17). Catalysed by dihydrofolate synthase / folylpolyglutamate synthase: DCE79_12600, DCE79_12605.
12. Dihydrofolate <=> Tetrahydrofolate. Tetrahydrofolate + NAD+ <=> Dihydrofolate + NADH + H+ (R00936, EC 1.5.1.3). Catalysed by dihydrofolate reductase: DCE79_08615. Alternatively: Tetrahydrofolate + NADP+ <=> Dihydrofolate + NADPH + H+ (R00939, EC 1.5.1.3). Catalysed by dihydrofolate reductase: DCE79_08615.

Glycolysis (Embden-Meyerhof pathway), glucose => pyruvate (module M00001, partly present):
1. alpha-D-Glucose <=> alpha-D-Glucose 6-phosphate. Reaction R01786 or R02189 or R09085. No gene is listed for this step.
2. alpha-D-Glucose 6-phosphate <=> D-Fructose 6-phosphate (R13199, EC 5.3.1.9). Catalysed by glucose-6-phosphate isomerase: DCE79_04890.
3. D-Fructose 6-phosphate <=> D-Fructose 1,6-bisphosphate. ATP + D-Fructose 6-phosphate <=> ADP + D-Fructose 1,6-bisphosphate (R00756, EC 2.7.1.11). Catalysed by 6-phosphofructokinase 1: pfkA (DCE79_13335).
4. D-Fructose 1,6-bisphosphate <=> Glycerone phosphate + D-Glyceraldehyde 3-phosphate. Reaction R01068 (DCE79_02275), as in step 7 of module M00003.
5. Glycerone phosphate <=> D-Glyceraldehyde 3-phosphate. Reaction R01015 (DCE79_15040), as in step 6 of module M00003.
6. D-Glyceraldehyde 3-phosphate <=> 3-Phospho-D-glyceroyl phosphate. Reaction R01061 (gap, DCE79_13250), as in step 5 of module M00003. Alternatively: Reaction R01063 (DCE79_13250), as in step 5 of module M00003.
7. 3-Phospho-D-glyceroyl phosphate <=> 3-Phospho-D-glycerate. Reaction R01512 (pgk), as in step 4 of module M00003.
8. 3-Phospho-D-glycerate <=> 2-Phospho-D-glycerate. Reaction R01518 (DCE79_06970, DCE79_15035), as in step 3 of module M00003.
9. 2-Phospho-D-glycerate <=> Phosphoenolpyruvate. Reaction R00658 (eno), as in step 2 of module M00003.
10. Phosphoenolpyruvate <=> Pyruvate. ATP + Pyruvate <=> ADP + Phosphoenolpyruvate (R00200, EC 2.7.1.40). Catalysed by pyruvate kinase: pyk (DCE79_13330).

Heme biosynthesis, plants and bacteria, glutamate => heme (module M00121, partly present):
1. L-Glutamate <=> L-Glutamyl-tRNA(Glu). tRNA(Glu) + L-Glutamate + ATP <=> L-Glutamyl-tRNA(Glu) + Diphosphate + AMP (R05578, EC 6.1.1.24). Catalysed by nondiscriminating glutamyl-tRNA synthetase: DCE79_18000.
2. L-Glutamyl-tRNA(Glu) <=> (S)-4-Amino-5-oxopentanoate. Reaction R04109 (DCE79_12650), as in step 1 of module M00926.
3. (S)-4-Amino-5-oxopentanoate <=> 5-Aminolevulinate. Reaction R02272 (hemL, DCE79_15760), as in step 2 of module M00926.
4. 5-Aminolevulinate <=> Porphobilinogen. Reaction R00036 (DCE79_12630), as in step 3 of module M00926.
5. Porphobilinogen <=> Hydroxymethylbilane. Reaction R00084 (DCE79_12640), as in step 4 of module M00926.
6. Hydroxymethylbilane <=> Uroporphyrinogen III. Reaction R03165 (DCE79_12635), as in step 5 of module M00926.
7. Uroporphyrinogen III <=> Coproporphyrinogen III. Reaction R03197 (DCE79_15370), as in step 6 of module M00926.
8. Coproporphyrinogen III <=> Protoporphyrinogen IX. Coproporphyrinogen III + 2 S-Adenosyl-L-methionine <=> Protoporphyrinogen IX + 2 CO2 + 2 L-Methionine + 2 5'-Deoxyadenosine (R06895, EC 1.3.98.3). Catalysed by oxygen-independent coproporphyrinogen III oxidase: DCE79_04925.
9. Protoporphyrinogen IX <=> Protoporphyrin. Protoporphyrinogen IX + 3 Oxygen <=> Protoporphyrin + 3 Hydrogen peroxide (R03222, EC 1.3.3.4). Catalysed by protoporphyrinogen/coproporphyrinogen III oxidase: DCE79_15360, hemG.
10. Protoporphyrin <=> Heme. Protoporphyrin + Fe2+ <=> Heme + 2 H+ (R00310, EC 4.98.1.1). Catalysed by protoporphyrin/coproporphyrin ferrochelatase: hemH.

Lysine biosynthesis, acetyl-DAP pathway, aspartate => lysine (module M00525, partly present):
1. L-Aspartate <=> 4-Phospho-L-aspartate. Reaction R00480 (DCE79_06635), as in step 1 of module M00017.
2. 4-Phospho-L-aspartate <=> L-Aspartate 4-semialdehyde. Reaction R02291 (DCE79_04670), as in step 2 of module M00017.
3. L-Aspartate 4-semialdehyde <=> (2S,4S)-4-Hydroxy-2,3,4,5-tetrahydrodipicolinate. Reaction R10147 (DCE79_04675), as in step 3 of module M00527.
4. (2S,4S)-4-Hydroxy-2,3,4,5-tetrahydrodipicolinate <=> 2,3,4,5-Tetrahydrodipicolinate. Reaction R04198 (DCE79_06155), as in step 4 of module M00527. Alternatively: Reaction R04199 (DCE79_06155), as in step 4 of module M00527.
5. 2,3,4,5-Tetrahydrodipicolinate <=> N-Acetyl-L-2-amino-6-oxopimelate. 2,3,4,5-Tetrahydrodipicolinate + Acetyl-CoA + H2O <=> N-Acetyl-L-2-amino-6-oxopimelate + CoA (R04364, EC 2.3.1.89). Catalysed by tetrahydrodipicolinate N-acetyltransferase: dapD (DCE79_03525).
6. N-Acetyl-L-2-amino-6-oxopimelate <=> N6-Acetyl-LL-2,6-diaminoheptanedioate. Reaction R04467. No gene is listed for this step.
7. N6-Acetyl-LL-2,6-diaminoheptanedioate <=> LL-2,6-Diaminoheptanedioate. N6-Acetyl-LL-2,6-diaminoheptanedioate + H2O <=> Acetate + LL-2,6-Diaminoheptanedioate (R02733, EC 3.5.1.47). Catalysed by N-acetyldiaminopimelate deacetylase: DCE79_03530.
8. LL-2,6-Diaminoheptanedioate <=> meso-2,6-Diaminoheptanedioate. Reaction R02735 (DCE79_08735), as in step 6 of module M00527.
9. meso-2,6-Diaminoheptanedioate <=> L-Lysine. Reaction R00451 (lysA), as in step 7 of module M00527.

Lysine biosynthesis, succinyl-DAP pathway, aspartate => lysine (module M00016, partly present):
1. L-Aspartate <=> 4-Phospho-L-aspartate. Reaction R00480 (DCE79_06635), as in step 1 of module M00017.
2. 4-Phospho-L-aspartate <=> L-Aspartate 4-semialdehyde. Reaction R02291 (DCE79_04670), as in step 2 of module M00017.
3. L-Aspartate 4-semialdehyde <=> (2S,4S)-4-Hydroxy-2,3,4,5-tetrahydrodipicolinate. Reaction R10147 (DCE79_04675), as in step 3 of module M00527.
4. (2S,4S)-4-Hydroxy-2,3,4,5-tetrahydrodipicolinate <=> 2,3,4,5-Tetrahydrodipicolinate. Reaction R04198 (DCE79_06155), as in step 4 of module M00527. Alternatively: Reaction R04199 (DCE79_06155), as in step 4 of module M00527.
5. 2,3,4,5-Tetrahydrodipicolinate <=> N-Succinyl-2-L-amino-6-oxoheptanedioate. Reaction R04365. No gene is listed for this step.
6. N-Succinyl-2-L-amino-6-oxoheptanedioate <=> N-Succinyl-LL-2,6-diaminoheptanedioate. N-Succinyl-LL-2,6-diaminoheptanedioate + 2-Oxoglutarate <=> N-Succinyl-2-L-amino-6-oxoheptanedioate + L-Glutamate (R04475, EC 2.6.1.17). Catalysed by acetylornithine/N-succinyldiaminopimelate aminotransferase: DCE79_13495.
7. N-Succinyl-LL-2,6-diaminoheptanedioate <=> LL-2,6-Diaminoheptanedioate. N-Succinyl-LL-2,6-diaminoheptanedioate + H2O <=> Succinate + LL-2,6-Diaminoheptanedioate (R02734, EC 3.5.1.18). Catalysed by succinyl-diaminopimelate desuccinylase: DCE79_13625.
8. LL-2,6-Diaminoheptanedioate <=> meso-2,6-Diaminoheptanedioate. Reaction R02735 (DCE79_08735), as in step 6 of module M00527.
9. meso-2,6-Diaminoheptanedioate <=> L-Lysine. Reaction R00451 (lysA), as in step 7 of module M00527.

Menaquinone biosynthesis, chorismate (+ polyprenyl-PP) => menaquinol (module M00116, partly present):
1. Chorismate <=> Isochorismate (R01717, EC 5.4.4.2). Catalysed by menaquinone-specific isochorismate synthase: DCE79_13835.
2. Isochorismate <=> 2-Succinyl-5-enolpyruvyl-6-hydroxy-3-cyclohexene-1-carboxylate. Isochorismate + 2-Oxoglutarate <=> 2-Succinyl-5-enolpyruvyl-6-hydroxy-3-cyclohexene-1-carboxylate + CO2 (R08165, EC 2.2.1.9). Catalysed by 2-succinyl-5-enolpyruvyl-6-hydroxy-3-cyclohexene-1-carboxylate synthase: DCE79_13830.
3. 2-Succinyl-5-enolpyruvyl-6-hydroxy-3-cyclohexene-1-carboxylate <=> (1R,6R)-6-Hydroxy-2-succinylcyclohexa-2,4-diene-1-carboxylate. 2-Succinyl-5-enolpyruvyl-6-hydroxy-3-cyclohexene-1-carboxylate <=> (1R,6R)-6-Hydroxy-2-succinylcyclohexa-2,4-diene-1-carboxylate + Pyruvate (R08166, EC 4.2.99.20). Catalysed by 2-succinyl-6-hydroxy-2,4-cyclohexadiene-1-carboxylate synthase: menH (DCE79_13825).
4. (1R,6R)-6-Hydroxy-2-succinylcyclohexa-2,4-diene-1-carboxylate <=> 2-Succinylbenzoate. 2-Succinylbenzoate + H2O <=> (1R,6R)-6-Hydroxy-2-succinylcyclohexa-2,4-diene-1-carboxylate (R04031, EC 4.2.1.113). Catalysed by o-succinylbenzoate synthase: menC (DCE79_17165).
5. 2-Succinylbenzoate <=> 2-Succinylbenzoyl-CoA. ATP + 2-Succinylbenzoate + CoA <=> AMP + Diphosphate + 2-Succinylbenzoyl-CoA (R04030, EC 6.2.1.26). Catalysed by o-succinylbenzoate---CoA ligase: menE (DCE79_13815).
6. 2-Succinylbenzoyl-CoA <=> 1,4-Dihydroxy-2-naphthoyl-CoA. 2-Succinylbenzoyl-CoA <=> 1,4-Dihydroxy-2-naphthoyl-CoA + H2O (R07263, EC 4.1.3.36). Catalysed by naphthoate synthase: DCE79_13820.
7. 1,4-Dihydroxy-2-naphthoyl-CoA <=> 1,4-Dihydroxy-2-naphthoate. Reaction R07262. No gene is listed for this step.
8. 1,4-Dihydroxy-2-naphthoate + all-trans-Polyprenyl diphosphate <=> Demethylmenaquinol. all-trans-Polyprenyl diphosphate + 1,4-Dihydroxy-2-naphthoate <=> Demethylmenaquinol + Diphosphate + CO2 (R10757, EC 2.5.1.74). Catalysed by 1,4-dihydroxy-2-naphthoate polyprenyltransferase: DCE79_07015.
9. Demethylmenaquinol <=> Menaquinol. Demethylmenaquinol + S-Adenosyl-L-methionine <=> Menaquinol + S-Adenosyl-L-homocysteine (R09736, EC 2.1.1.163). Catalysed by demethylmenaquinone methyltransferase / 2-methoxy-6-polyprenyl-1,4-benzoquinol methylase: DCE79_06045.

C5 isoprenoid biosynthesis, non-mevalonate pathway (module M00096, partly present):
1. D-Glyceraldehyde 3-phosphate + Pyruvate <=> 1-Deoxy-D-xylulose 5-phosphate. Pyruvate + D-Glyceraldehyde 3-phosphate <=> 1-Deoxy-D-xylulose 5-phosphate + CO2 (R05636, EC 2.2.1.7). Catalysed by 1-deoxy-D-xylulose-5-phosphate synthase: DCE79_11160.
2. 1-Deoxy-D-xylulose 5-phosphate <=> 2-C-Methyl-D-erythritol 4-phosphate. 2-C-Methyl-D-erythritol 4-phosphate + NADP+ <=> 1-Deoxy-D-xylulose 5-phosphate + NADPH + H+ (R05688, EC 1.1.1.267). Catalysed by 1-deoxy-D-xylulose-5-phosphate reductoisomerase: DCE79_04555.
3. 2-C-Methyl-D-erythritol 4-phosphate <=> 4-(Cytidine 5'-diphospho)-2-C-methyl-D-erythritol. 2-C-Methyl-D-erythritol 4-phosphate + CTP <=> 4-(Cytidine 5'-diphospho)-2-C-methyl-D-erythritol + Diphosphate (R05633, EC 2.7.7.60). Catalysed by 2-C-methyl-D-erythritol 4-phosphate cytidylyltransferase: ispD (DCE79_18010).
4. 4-(Cytidine 5'-diphospho)-2-C-methyl-D-erythritol <=> 2-Phospho-4-(cytidine 5'-diphospho)-2-C-methyl-D-erythritol. 4-(Cytidine 5'-diphospho)-2-C-methyl-D-erythritol + ATP <=> 2-Phospho-4-(cytidine 5'-diphospho)-2-C-methyl-D-erythritol + ADP (R05634, EC 2.7.1.148). Catalysed by 4-diphosphocytidyl-2-C-methyl-D-erythritol kinase: DCE79_00305.
5. 2-Phospho-4-(cytidine 5'-diphospho)-2-C-methyl-D-erythritol <=> 2-C-Methyl-D-erythritol 2,4-cyclodiphosphate. 2-Phospho-4-(cytidine 5'-diphospho)-2-C-methyl-D-erythritol <=> 2-C-Methyl-D-erythritol 2,4-cyclodiphosphate + CMP (R05637, EC 4.6.1.12). Catalysed by 2-C-methyl-D-erythritol 2,4-cyclodiphosphate synthase: DCE79_18005.
6. 2-C-Methyl-D-erythritol 2,4-cyclodiphosphate <=> 1-Hydroxy-2-methyl-2-butenyl 4-diphosphate. 2-C-Methyl-D-erythritol 2,4-cyclodiphosphate + 2 Reduced ferredoxin <=> 1-Hydroxy-2-methyl-2-butenyl 4-diphosphate + H2O + 2 Oxidized ferredoxin (R08689, EC 1.17.7.1). Catalysed by (E)-4-hydroxy-3-methylbut-2-enyl-diphosphate synthase: DCE79_11955. Alternatively: 1-Hydroxy-2-methyl-2-butenyl 4-diphosphate + H2O + Oxidized flavodoxin <=> 2-C-Methyl-D-erythritol 2,4-cyclodiphosphate + Reduced flavodoxin (R10859, EC 1.17.7.3). Catalysed by (E)-4-hydroxy-3-methylbut-2-enyl-diphosphate synthase: DCE79_11955.
7. 1-Hydroxy-2-methyl-2-butenyl 4-diphosphate <=> Isopentenyl diphosphate. 1-Hydroxy-2-methyl-2-butenyl 4-diphosphate + 2 Reduced ferredoxin + 2 H+ <=> Isopentenyl diphosphate + 2 Oxidized ferredoxin + H2O (R05884, EC 1.17.7.4). Catalysed by 4-hydroxy-3-methylbut-2-en-1-yl diphosphate reductase: DCE79_05170.
8. Isopentenyl diphosphate <=> Dimethylallyl diphosphate. Reaction R01123. No gene is listed for this step.

Pimeloyl-ACP biosynthesis, BioC-BioH pathway, malonyl-ACP => pimeloyl-ACP (module M00572, partly present):
1. Malonyl-[acyl-carrier protein] <=> Malonyl-[acp] methyl ester. Reaction R09543. No gene is listed for this step.
2. Malonyl-[acp] methyl ester <=> 3-Ketoglutaryl-[acp] methyl ester. Malonyl-[acp] methyl ester + Malonyl-[acyl-carrier protein] <=> 3-Ketoglutaryl-[acp] methyl ester + CO2 + Acyl-carrier protein (R10115, EC 2.3.1.179). Catalysed by 3-oxoacyl-[acyl-carrier-protein] synthase II: fabF.
3. 3-Ketoglutaryl-[acp] methyl ester <=> 3-Hydroxyglutaryl-[acp] methyl ester. 3-Ketoglutaryl-[acp] methyl ester + NADPH + H+ <=> 3-Hydroxyglutaryl-[acp] methyl ester + NADP+ (R10116, EC 1.1.1.100). Catalysed by 3-oxoacyl-[acyl-carrier protein] reductase: DCE79_01240, DCE79_04220, DCE79_04725, DCE79_08120, DCE79_08270.
4. 3-Hydroxyglutaryl-[acp] methyl ester <=> Enoylglutaryl-[acp] methyl ester. 3-Hydroxyglutaryl-[acp] methyl ester <=> Enoylglutaryl-[acp] methyl ester + H2O (R10117, EC 4.2.1.59). Catalysed by 3-hydroxyacyl-[acyl-carrier-protein] dehydratase: fabZ.
5. Enoylglutaryl-[acp] methyl ester <=> Glutaryl-[acp] methyl ester. Enoylglutaryl-[acp] methyl ester + NADPH + H+ <=> Glutaryl-[acp] methyl ester + NADP+ (R10118, EC 1.3.1.10). Catalysed by enoyl-[acyl-carrier protein] reductase I: fabI.
6. Glutaryl-[acp] methyl ester <=> 3-Ketopimeloyl-[acp] methyl ester. Glutaryl-[acp] methyl ester + Malonyl-[acyl-carrier protein] <=> 3-Ketopimeloyl-[acp] methyl ester + CO2 + Acyl-carrier protein (R10119, EC 2.3.1.179). Catalysed by 3-oxoacyl-[acyl-carrier-protein] synthase II: fabF.
7. 3-Ketopimeloyl-[acp] methyl ester <=> 3-Hydroxypimeloyl-[acp] methyl ester. 3-Ketopimeloyl-[acp] methyl ester + NADPH + H+ <=> 3-Hydroxypimeloyl-[acp] methyl ester + NADP+ (R10120, EC 1.1.1.100). Catalysed by 3-oxoacyl-[acyl-carrier protein] reductase: DCE79_01240, DCE79_04220, DCE79_04725, DCE79_08120, DCE79_08270.
